A KEGG organism pathway
Organism: Pseudomonas putida W619 (Prokaryotes > Bacteria > other Gammaproteobacteria > Pseudomonas)
Projected from a reference pathway through KEGG orthologs, so not all of it need apply to this organism.

[Genes]
* PputW619_4756: DNA-directed RNA polymerase, beta subunit [K03043; EC 2.7.7.6]
* PputW619_4755: DNA-directed RNA polymerase, beta' subunit [K03046; EC 2.7.7.6]
* PputW619_4724: DNA-directed RNA polymerase, alpha subunit [K03040; EC 2.7.7.6]
* PputW619_0172: DNA-directed RNA polymerase, omega subunit [K03060; EC 2.7.7.6]

This pathway is RNA polymerase - Pseudomonas putida W619.
KEGG pathway ppw03020
Class: Genetic Information Processing > Transcription
